A KEGG organism pathway
Organism: Wolbachia endosymbiont of Dirofilaria (Dirofilaria) immitis (Prokaryotes > Bacteria > Alphaproteobacteria > Wolbachia)
The steps and any description are KEGG's general ones. This genome's genes are matched to them by orthology.

Reactions
- L-Selenomethionine => Selenomethionyl-tRNA(Met). ATP + L-Selenomethionine + tRNA(Met) <=> AMP + Diphosphate + Selenomethionyl-tRNA(Met) (R04773, EC 6.1.1.10). Catalysed by methionyl-tRNA synthetase: GOY12_01650.
- Selenite => Hydrogen selenide. Hydrogen selenide + 3 NADP+ + 3 H2O <=> Selenite + 3 NADPH + 5 H+ (R03596, EC 1.8.1.9). Catalysed by thioredoxin reductase (NADPH): GOY12_00655, trxB (GOY12_00935).
- Methylselenic acid => Methaneselenol. 2 NADPH + 2 H+ + Methylselenic acid <=> 2 NADP+ + 2 H2O + Methaneselenol (R09372, EC 1.8.1.9). Catalysed by thioredoxin reductase (NADPH): GOY12_00655, trxB.

Other genes on the map
- metC (GOY12_01925): cystathionine beta-lyase [K29026; EC 5.1.1.1, 5.1.1.3]

The pathway described above: Selenocompound metabolism - Wolbachia endosymbiont of Dirofilaria (Dirofilaria) immitis
KEGG pathway wef00450
Class: Metabolism > Metabolism of other amino acids
